Arginine and proline metabolism in Limosilactobacillus reuteri
Subsystem of Lactobacillus reuteri strain LR0 (Tjmoutinho/Lactobacillus), a genome-scale metabolic model of Limosilactobacillus reuteri. It holds 18 reactions and 13 genes.
The model file names no subsystems; reactions are grouped by the subsystem or pathway that their identifiers have in BiGG, VMH, KEGG or MetaCyc, so a group may be only a fragment of its pathway.

reaction | equation | compartment | EC | gene rule | PMID
ATP:L-glutamate 5-phosphotransferase | ATP + L-Glutamate <=> ADP + L-Glutamyl 5-phosphate | cytosol | 2.7.2.11 | 1598_._311_._peg_._1723 | -
L-glutamate-5-semialdehyde:NADP+ 5-oxidoreductase (phosphorylating) | NADPH + H+ + L-Glutamyl 5-phosphate => NADP + Phosphate + L-Glutamate5-semialdehyde | cytosol | 1.2.1.41 | 1598_._311_._peg_._1722 | -
L-glutamate 5-semialdehyde dehydratase (spontaneous) | L-Glutamate5-semialdehyde => H2O + H+ + 1-Pyrroline-5-carboxylate | cytosol | - | - | -
L-Proline:NADP+ 5-oxidoreductase | NADP + L-Proline <=> NADPH + 2 H+ + 1-Pyrroline-5-carboxylate | cytosol | 1.5.1.2 | 1598_._311_._peg_._1721 or 1598_._311_._peg_._981 | -
L-Proline:NAD+ 5-oxidoreductase | NAD + L-Proline <=> NADH + 2 H+ + 1-Pyrroline-5-carboxylate | cytosol | 1.5.1.2 | 1598_._311_._peg_._1721 or 1598_._311_._peg_._981 | -
L-Ornithine:2-oxo-acid aminotransferase | L-Glutamate + L-Glutamate5-semialdehyde => 2-Oxoglutarate + Ornithine | cytosol | 2.6.1.13 | - | -
L-ornithine carboxy-lyase (putrescine-forming) | Ornithine + H+ => CO2 + Putrescine | cytosol | 4.1.1.17 | 1598_._311_._peg_._2068 | -
N2-Acetyl-L-ornithine amidohydrolase | H2O + N-Acetylornithine <=> Acetate + Ornithine | cytosol | 3.5.1.14, 3.5.1.16 | 1598_._311_._peg_._1677 | -
Carbamoyl-phosphate:L-ornithine carbamoyltransferase | Ornithine + Carbamoylphosphate => Phosphate + H+ + Citrulline | cytosol | 2.1.3.3 | 1598_._311_._peg_._688 | -
Creatinine iminohydrolase | H2O + H+ + Creatinine <=> NH3 + N-Methylhydantoin | cytosol | 3.5.4.1, 3.5.4.21 | 1598_._311_._peg_._1824 | -
1-Pyrroline-4-hydroxy-2-carboxylate aminohydrolase (decyclizing) | NH3 + 2,5-Dioxopentanoate => H2O + H+ + 1-Pyrroline-4-hydroxy-2-carboxylate | cytosol | 3.5.4.22 | 1598_._311_._peg_._1822 | -
gamma-glutamyl-gamma aminobutyric acid dehydrogenase | H2O + NADP + gamma-glutamyl-gamma-butyraldehyde => NADPH + 2 H+ + gamma-Glutamyl-GABA | cytosol | 1.2.1.- | 1598_._311_._peg_._2074 | -
L-Arginine iminohydrolase | H2O + L-Arginine => NH3 + Citrulline | cytosol | 3.5.3.6 | 1598_._311_._peg_._716 or 1598_._311_._peg_._716 | -
4-Guanidinobutanamide amidohydrolase | H2O + 4-Guanidinobutanamide => NH3 + 4-Guanidinobutanoate | cytosol | 3.5.1.4 | 1598_._311_._peg_._1724 | -
4-Guanidinobutanoate amidinohydrolase | H2O + 4-Guanidinobutanoate <=> Urea + GABA | cytosol | 3.5.3.7 | 1598_._311_._peg_._187 | -
4-aminobutanal:NAD+ 1-oxidoreductase | H2O + NAD + 4-Aminobutanal => NADH + 2 H+ + GABA | cytosol | 1.2.1.-, 1.2.1.19, 1.2.1.3 | 1598_._311_._peg_._2074 | -
rxn05126 | H2O + NAD + gamma-glutamyl-gamma-butyraldehyde => NADH + 2 H+ + gamma-Glutamyl-GABA | cytosol | 1.2.1.- | 1598_._311_._peg_._2074 | -
N2-succinyl-L-arginine iminohydrolase (decarboxylating) | 2 H2O + 2 H+ + N2-Succinyl-L-arginine => CO2 + 2 NH3 + N2-Succinyl-L-ornithine | cytosol | 2.6.1.69, 3.5.3.23 | 1598_._311_._peg_._716 | -

Genes: 1598_._311_._peg_._1723, 1598_._311_._peg_._1824, 1598_._311_._peg_._2068, 1598_._311_._peg_._1822, 1598_._311_._peg_._2074, 1598_._311_._peg_._716, 1598_._311_._peg_._1724, 1598_._311_._peg_._187, 1598_._311_._peg_._1721, 1598_._311_._peg_._981, 1598_._311_._peg_._1677, 1598_._311_._peg_._1722, 1598_._311_._peg_._688